One subsystem of Path2Models BMID000000140782, a genome-scale metabolic model of Halomonas elongata (strain ATCC 33173 / DSM 2581 / NBRC 15536 / NCIMB 2198 / 1H9): 24 reactions and 26 genes.
The model assigns no subsystems; reactions are grouped by the KEGG pathway of their KEGG reaction, so a group may be only a fragment of its pathway. Arrows are two-way because the pipeline did not curate directions.

1. L-aspartate:oxygen oxidoreductase, EC 1.4.3.16
   H(+) + hydrogen peroxide + Iminoaspartate ⇌ dioxygen + L-aspartate(1-)  (intracellular)
   Genes: nadB or MetaCyc_GJEE_1919_MONOMER
   KEGG R00481

2. L-aspartate:NADP+ oxidoreductase (deaminating), EC 1.4.1.21
   H(+) + H(+) + Iminoaspartate + NADPH ⇌ L-aspartate(1-) + NADP(+)  (intracellular)
   Genes: nadB
   KEGG R07407

3. L-aspartate:NAD+ oxidoreductase (deaminating), EC 1.4.1.21
   H(+) + H(+) + NADH(2-) + Iminoaspartate ⇌ L-aspartate(1-) + NAD(+)  (intracellular)
   Genes: nadB
   KEGG R07410

4. Deamido-NAD+:L-glutamine amido-ligase (AMP-forming), EC 6.3.1.5, 6.3.5.1
   H2O + ATP + deamido-NAD(2-) + L-glutamine zwitterion ⇌ H(+) + diphosphate(3-) + AMP + NAD(+) + L-glutamate  (intracellular)
   Genes: HELO_RS01710 or MetaCyc_GJEE_338_MONOMER
   KEGG R00257

5. NAD+ phosphohydrolase, EC 3.6.1.22, 3.6.1.9, 6.5.1.2
   H2O + NAD(+) ⇌ 2 H(+) + AMP + beta-nicotinamide D-ribonucleotide  (intracellular)
   Genes: nudC or MetaCyc_GJEE_1741_MONOMER
   KEGG R00103

6. ATP:nicotinamide-nucleotide adenylyltransferase, EC 2.7.7.1, 2.7.7.18
   H(+) + ATP + beta-nicotinamide D-ribonucleotide ⇌ diphosphate(3-) + NAD(+)  (intracellular)
   Genes: nadD or HELO_RS08495 or MetaCyc_GJEE_1600_MONOMER
   KEGG R00137

7. ATP:NAD+ 2'-phosphotransferase, EC 2.7.1.23
   H(+) + NADP(+) + ADP ⇌ ATP + NAD(+)  (intracellular)
   Genes: HELO_RS04340 or HELO_RS13330 or HELO_RS13335 or MetaCyc_GJEE_835_MONOMER
   KEGG R00104

8. NADPH:NAD+ oxidoreductase, EC 1.6.1.1, 1.6.1.2
   NADPH + NAD(+) ⇌ NADH(2-) + NADP(+)  (intracellular)
   Genes: HELO_RS13330 or HELO_RS13335 or HELO_RS04340 or MetaCyc_GJEE_2482_MONOMER or MetaCyc_GJEE_2483_MONOMER
   KEGG R00112

9. NADP+ 2'-phosphohydrolase, EC 3.1.3.-
   H2O + NADP(+) ⇌ NAD(+) + phosphate  (intracellular)
   KEGG R00118

10. deamido-NAD+:ammonia ligase (AMP-forming), EC 6.3.1.5, 6.3.5.1
   H(+) + diphosphate(3-) + AMP + NAD(+) ⇌ NH4(+) + ATP + deamido-NAD(2-)  (intracellular)
   Genes: HELO_RS01710 or MetaCyc_GJEE_338_MONOMER
   KEGG R00189

11. Deamino-NAD+ nucleotidohydrolase, EC 3.6.1.22, 3.6.1.9
   H2O + deamido-NAD(2-) ⇌ 2 H(+) + AMP + nicotinate beta-D-ribonucleotide  (intracellular)
   Genes: nudC
   KEGG R03004

12. Nicotinate-nucleotide:pyrophosphate phosphoribosyltransferase (carboxylating), EC 2.4.2.19
   2 H(+) + 5-phosphoribosyl diphosphate + quinolinate(2-) ⇌ diphosphate(3-) + CO(2) + nicotinate beta-D-ribonucleotide  (intracellular)
   Genes: nadC or MetaCyc_GJEE_2642_MONOMER
   KEGG R03348

13. Nicotinate D-ribonucleotide phosphohydrolase, EC 3.1.3.5
   nicotinate beta-D-ribonucleotide + H2O ⇌ beta-D-ribosylnicotinate + phosphate  (intracellular)
   Genes: surE
   KEGG R03346

14. Nicotinate D-ribonucleoside:orthophosphate ribosyltransferase, EC 2.4.2.1
   H(+) + nicotinate + alpha-D-ribose 1-phosphate(2-) ⇌ beta-D-ribosylnicotinate + phosphate  (intracellular)
   Genes: deoD
   KEGG R02295

15. ATP:nicotinamide-nucleotide adenylyltransferase, EC 2.7.7.1, 2.7.7.18
   H(+) + nicotinate beta-D-ribonucleotide + ATP ⇌ diphosphate(3-) + deamido-NAD(2-)  (intracellular)
   Genes: nadD or HELO_RS08495 or MetaCyc_GJEE_1239_MONOMER
   KEGG R03005

16. Nicotinate D-ribonucleotide:diphosphate phosphoribosyltransferase, EC 2.4.2.11
   H(+) + nicotinate + 5-phosphoribosyl diphosphate ⇌ diphosphate(3-) + nicotinate beta-D-ribonucleotide  (intracellular)
   Genes: HELO_RS14650 or MetaCyc_GJEE_2737_MONOMER
   KEGG R01724

17. Nicotinamide-D-ribonucleotide amidohydrolase, EC 3.5.1.42
   H2O + beta-nicotinamide D-ribonucleotide ⇌ NH4(+) + nicotinate beta-D-ribonucleotide  (intracellular)
   KEGG R02322

18. Nicotinamide amidohydrolase, EC 3.5.1.19
   H2O + nicotinamide ⇌ NH4(+) + nicotinate  (intracellular)
   Genes: HELO_RS14645 or MetaCyc_GJEE_2736_MONOMER
   KEGG R01268

19. NAD nucleosidase, mitochondrial, EC 3.2.2.5, 3.2.2.6, 3.5.1.-
   H2O + NAD(+) ⇌ H(+) + nicotinamide + ADP-D-ribose  (intracellular)
   KEGG R00102

20. N-Ribosylnicotinamide:orthophosphate ribosyltransferase, EC 2.4.2.1
   H(+) + nicotinamide + alpha-D-ribose 1-phosphate(2-) ⇌ beta-nicotinamide D-riboside + phosphate  (intracellular)
   Genes: deoD
   KEGG R02294

21. Nicotinamide ribonucleotide phosphohydrolase, EC 3.1.3.5
   H2O + beta-nicotinamide D-ribonucleotide ⇌ beta-nicotinamide D-riboside + phosphate  (intracellular)
   Genes: surE
   KEGG R02323

22. ATP:N-ribosylnicotinamide 5'-phosphotransferase, EC 2.7.1.22
   H(+) + beta-nicotinamide D-ribonucleotide + ADP ⇌ beta-nicotinamide D-riboside + ATP  (intracellular)
   KEGG R02324

23. Nicotinamide D-ribonucleotide phosphoribohydrolase, EC 3.2.2.14
   H2O + beta-nicotinamide D-ribonucleotide ⇌ H(+) + nicotinamide + D-ribose 5-phosphate  (intracellular)
   KEGG R01270

24. glycerone phosphate:iminosuccinate alkyltransferase (cyclizing), EC 2.5.1.72
   Iminoaspartate + glycerone phosphate ⇌ 2 H2O + quinolinate(2-) + phosphate  (intracellular)
   Genes: nadA or MetaCyc_GJEE_699_MONOMER
   KEGG R04292

Subsystem: Nicotinate and nicotinamide metabolism